Organism: Homo sapiens
Category: Metabolic

Summary
A triglyceride (TG, triacylglycerol, TAG, or triacylglyceride) is an ester derived from glycerol and three fatty acids. Triglycerides are the main constituents of body fat in humans and other animals, as well as vegetable fat. They are also present in the blood to enable the bidirectional transference of adipose fat and blood glucose from the liver, and are a major component of human skin oils. (Wikipedia) De novo biosynthesis of triglycerides is also known as the phosphatidic acid pathway, and it is mainly associated with the liver and adipose tissue. All membrane-localized enzymes are coloured dark green in the image. First, dihydroxyacetone phosphate (or glycerone phosphate) from glycolysis is used by the cytosolic enzyme glycerol-3-phosphate dehydrogenase [NAD(+)] to synthesize sn-glycerol 3-phosphate. Second, the mitochondrial outer membrane enzyme glycerol-3-phosphate acyltransferase esterifies an acyl-group to the sn-1 position of sn-glycerol 3-phosphate to form 1-acyl-sn-glycerol 3-phosphate (lysophosphatidic acid or LPA). The next three steps are localized to the endoplasmic reticulum membrane. The enzyme 1-acyl-sn-glycerol-3-phosphate acyltransferase converts LPA into phosphatidic acid (1,2-diacyl-sn-glycerol 3-phosphate) by esterifying an acyl-group to the sn-2 position of the glycerol backbone. Next, magnesium-dependent phosphatidate phosphatase catalyzes the conversion of phosphatidic acid into diacylglycerol. Last, the enzyme diacylglycerol O-acyltransferase synthesizes triacylglycerol from diacylglycerol and a fatty acyl-CoA.

Reactions
1. NADH + Dihydroxyacetone phosphate + Hydrogen Ion => NAD + Glycerol 3-phosphate; catalyst: Glycerol-3-phosphate dehydrogenase [NAD(+)], cytoplasmic (GPD1)
2. Arachidonyl-CoA + Glycerol 3-phosphate => Coenzyme A + LPA(20:4(5Z,8Z,11Z,14Z)/0:0); catalyst: Glycerol-3-phosphate acyltransferase 1, mitochondrial (GPAM)
3. LPA(20:4(5Z,8Z,11Z,14Z)/0:0) + cis-Vaccenoyl-CoA => Coenzyme A + PA(20:4(5Z,8Z,11Z,14Z)/18:1(11Z)); catalyst: 1-acyl-sn-glycerol-3-phosphate acyltransferase alpha (AGPAT1)
4. Water + PA(20:4(5Z,8Z,11Z,14Z)/18:1(11Z)) => Phosphate + DG(20:4(5Z,8Z,11Z,14Z)/18:1(11Z)/0:0); catalyst: Phosphatidate phosphatase LPIN1 (LPIN1)
5. Stearidonoyl-CoA + DG(20:4(5Z,8Z,11Z,14Z)/18:1(11Z)/0:0) => Coenzyme A + TG(20:4(5Z,8Z,11Z,14Z)/18:1(11Z)/18:4(6Z,9Z,12Z,15Z)); catalyst: Diacylglycerol O-acyltransferase 1 (DGAT1)

Linked pathways
Glycolysis via Dihydroxyacetone phosphate

Proteins
Glycerol-3-phosphate acyltransferase 1, mitochondrial (GPAM, Q9HCL2); Glycerol-3-phosphate dehydrogenase [NAD(+)], cytoplasmic (GPD1, P21695); 1-acyl-sn-glycerol-3-phosphate acyltransferase alpha (AGPAT1, Q99943); Diacylglycerol O-acyltransferase 1 (DGAT1, O75907); Phosphatidate phosphatase LPIN1 (LPIN1, Q14693)

Metabolites
Arachidonyl-CoA; Coenzyme A; DG(20:4(5Z,8Z,11Z,14Z)/18:1(11Z)/0:0); Dihydroxyacetone phosphate; Glycerol 3-phosphate; Hydrogen Ion; LPA(20:4(5Z,8Z,11Z,14Z)/0:0); NAD; NADH; PA(20:4(5Z,8Z,11Z,14Z)/18:1(11Z)); Phosphate; Stearidonoyl-CoA; TG(20:4(5Z,8Z,11Z,14Z)/18:1(11Z)/18:4(6Z,9Z,12Z,15Z)); Water; cis-Vaccenoyl-CoA

References
PMID 18238778, PMID 21873652, PMID 16214399, PMID 8944226, PMID 24549054, PMID 7772607, PMID 14702039, PMID 17974005

Pathway: De Novo Triacylglycerol Biosynthesis TG(20:4(5Z,8Z,11Z,14Z)/18:1(11Z)/18:4(6Z,9Z,12Z,15Z)) (SMP0024811, PW025686)